mcadre_results (LewisLabUCSD/iCHO3K): Folate Metabolism
Organism: Homo sapiens
47 reactions and 11 genes.

1. folate reductase (FOLR2), EC 1.5.1.3
   Folate + NADPH => 7,8-Dihydrofolate + NADP+  (cytosol)
   Genes: DHFR

2. dihydrofolate reductase (DHFR), EC 1.5.1.3
   7,8-Dihydrofolate + H+ + NADPH <=> NADP+ + 5,6,7,8-Tetrahydrofolate  (cytosol)
   Genes: DHFR

3. folylpolyglutamate synthetase (FPGS)
   4 ATP + 4 L-Glutamate + 5,6,7,8-Tetrahydrofolate => pentaglutamyl folate (THF) + 4 ADP + 4 H+ + 4 Phosphate  (cytosol)
   Genes: FPGS

4. folylpolyglutamate synthetase (FPGS2)
   pentaglutamyl folate (THF) + ATP + L-Glutamate => hexaglutamyl folate (THF) + ADP + H+ + Phosphate  (cytosol)
   Genes: FPGS

5. folylpolyglutamate synthetase (FPGS3)
   hexaglutamyl folate (THF) + ATP + L-Glutamate => heptaglutamyl folate (THF) + ADP + H+ + Phosphate  (cytosol)
   Genes: FPGS

6. formate-tetrahydrofolate ligase (FTHFL)
   ATP + Formate + 5,6,7,8-Tetrahydrofolate <=> 10-Formyltetrahydrofolate + ADP + Phosphate  (cytosol)
   Genes: (MTHFD1) or (LOC286297)

7. folylpolyglutamate synthetase (10fthf) (FPGS7)
   10-Formyltetrahydrofolate + 4 ATP + 4 L-Glutamate => 10-formyltetrahydrofolate-[Glu](5) + 4 ADP + 4 H+ + 4 Phosphate  (cytosol)
   Genes: FPGS

8. folylpolyglutamate synthetase (10fthf) (FPGS8)
   10-formyltetrahydrofolate-[Glu](5) + ATP + L-Glutamate => 10-formyltetrahydrofolate-[Glu](6) + ADP + H+ + Phosphate  (cytosol)
   Genes: FPGS

9. folylpolyglutamate synthetase (10fthf) (FPGS9)
   10-formyltetrahydrofolate-[Glu](6) + ATP + L-Glutamate => 10-formyltetrahydrofolate-[Glu](7) + ADP + H+ + Phosphate  (cytosol)
   Genes: FPGS

10. methenyltetrahydrofolate cyclohydrolase (MTHFC), EC 1.5.1.15, 3.5.4.9
   H2O + 5,10-Methenyltetrahydrofolate <=> 10-Formyltetrahydrofolate + H+  (cytosol)
   Genes: (MTHFD1) or (MTHFD2P1) or (MTHFD2L)

11. folylpolyglutamate synthetase (DHF) (FPGS4)
   4 ATP + 7,8-Dihydrofolate + 4 L-Glutamate => pentaglutamyl folate (DHF) + 4 ADP + 4 H+ + 4 Phosphate  (cytosol)
   Genes: FPGS

12. folylpolyglutamate  synthetase (DHF) (FPGS5)
   pentaglutamyl folate (DHF) + ATP + L-Glutamate => haxglutamyl folate (DHF) + ADP + H+ + Phosphate  (cytosol)
   Genes: FPGS

13. folylpolyglutamate synthetase (DHF) (FPGS6)
   haxglutamyl folate (DHF) + ATP + L-Glutamate => heptaglutamyl folate (DHF) + ADP + H+ + Phosphate  (cytosol)
   Genes: FPGS

14. folylpolyglutamate synthetase (DHF), mitochondrial (FPGS4m)
   4 ATP + 7,8-Dihydrofolate + 4 L-Glutamate => pentaglutamyl folate (DHF) + 4 ADP + 4 H+ + 4 Phosphate  (mitochondrion)
   Genes: FPGS

15. folylpolyglutamate  synthetase (DHF), mitochondrial (FPGS5m)
   pentaglutamyl folate (DHF) + ATP + L-Glutamate => haxglutamyl folate (DHF) + ADP + H+ + Phosphate  (mitochondrion)
   Genes: FPGS

16. folylpolyglutamate synthetase (DHF), mitochondrial (FPGS6m)
   haxglutamyl folate (DHF) + ATP + L-Glutamate => heptaglutamyl folate (DHF) + ADP + H+ + Phosphate  (mitochondrion)
   Genes: FPGS

17. folylpolyglutamate synthetase, mitochondrial (FPGSm)
   4 ATP + 4 L-Glutamate + 5,6,7,8-Tetrahydrofolate => pentaglutamyl folate (THF) + 4 ADP + 4 H+ + 4 Phosphate  (mitochondrion)
   Genes: FPGS

18. folylpolyglutamate synthetase, mitochondrial (FPGS2m)
   pentaglutamyl folate (THF) + ATP + L-Glutamate => hexaglutamyl folate (THF) + ADP + H+ + Phosphate  (mitochondrion)
   Genes: FPGS

19. folylpolyglutamate synthetase, mitochondrial (FPGS3m)
   hexaglutamyl folate (THF) + ATP + L-Glutamate => heptaglutamyl folate (THF) + ADP + H+ + Phosphate  (mitochondrion)
   Genes: FPGS

20. 5-formethyltetrahydrofolate cyclo-ligase (FTHFCL), EC 6.3.3.2
   5-Formyltetrahydrofolate + ATP => ADP + 5,10-Methenyltetrahydrofolate + Phosphate  (cytosol)
   Genes: MTHFS

21. methylenetetrahydrofolate dehydrogenase (NADP) (MTHFD), EC 1.5.1.5
   5,10-Methylenetetrahydrofolate + NADP+ <=> 5,10-Methenyltetrahydrofolate + NADPH  (cytosol)
   Genes: MTHFD1

22. formate-tetrahydrofolate ligase, mitochondrial (FTHFLm)
   ATP + Formate + 5,6,7,8-Tetrahydrofolate <=> 10-Formyltetrahydrofolate + ADP + Phosphate  (mitochondrion)
   Genes: MTHFD1L

23. folylpolyglutamate synthetase (10fthf), mitochondrial (FPGS7m)
   10-Formyltetrahydrofolate + 4 ATP + 4 L-Glutamate => 10-formyltetrahydrofolate-[Glu](5) + 4 ADP + 4 H+ + 4 Phosphate  (mitochondrion)
   Genes: FPGS

24. folylpolyglutamate synthetase (10fthf), mitochondrial (FPGS8m)
   10-formyltetrahydrofolate-[Glu](5) + ATP + L-Glutamate => 10-formyltetrahydrofolate-[Glu](6) + ADP + H+ + Phosphate  (mitochondrion)
   Genes: FPGS

25. folylpolyglutamate synthetase (10fthf), mitochondrial (FPGS9m)
   10-formyltetrahydrofolate-[Glu](6) + ATP + L-Glutamate => 10-formyltetrahydrofolate-[Glu](7) + ADP + H+ + Phosphate  (mitochondrion)
   Genes: FPGS

26. methenyltetrahydrifikate cyclohydrolase, mitochondrial (MTHFCm), EC 1.5.1.15, 3.5.4.9
   H2O + 5,10-Methenyltetrahydrofolate <=> 10-Formyltetrahydrofolate + H+  (mitochondrion)
   Genes: (MTHFD1L) or (MTHFD2)

27. Gamma-glutamyl hydrolase (10FTHF7GLU), extracellular (GGH_10FTHF7GLUe)
   10-formyltetrahydrofolate-[Glu](7) + H2O => 10-formyltetrahydrofolate-[Glu](6) + L-Glutamate  (extracellular space)
   Genes: GGH

28. Gamma-glutamyl hydrolase (10FTHF6GLU), extracellular (GGH_10FTHF6GLUe)
   10-formyltetrahydrofolate-[Glu](6) + H2O => 10-formyltetrahydrofolate-[Glu](5) + L-Glutamate  (extracellular space)
   Genes: GGH

29. Gamma-glutamyl hydrolase (10FTHF5GLU), extracellular (GGH_10FTHF5GLUe)
   10-formyltetrahydrofolate-[Glu](5) + 4 H2O => 10-Formyltetrahydrofolate + 4 L-Glutamate  (extracellular space)
   Genes: GGH

30. Gamma-glutamyl hydrolase (10FTHF7GLU), lysosomal (GGH_10FTHF7GLUl)
   10-formyltetrahydrofolate-[Glu](7) + H2O => 10-formyltetrahydrofolate-[Glu](6) + L-Glutamate  (lysosome)
   Genes: GGH

31. Gamma-glutamyl hydrolase (10FTHF6GLU), lysosomal (GGH_10FTHF6GLUl)
   10-formyltetrahydrofolate-[Glu](6) + H2O => 10-formyltetrahydrofolate-[Glu](5) + L-Glutamate  (lysosome)
   Genes: GGH

32. Gamma-glutamyl hydrolase (10FTHF5GLU), lysosomal (GGH_10FTHF5GLUl)
   10-formyltetrahydrofolate-[Glu](5) + 4 H2O => 10-Formyltetrahydrofolate + 4 L-Glutamate  (lysosome)
   Genes: GGH

33. Gamma-glutamyl hydrolase (7DHF), extracellular (GGH_7DHFe)
   heptaglutamyl folate (DHF) + H2O => haxglutamyl folate (DHF) + L-Glutamate  (extracellular space)
   Genes: GGH

34. Gamma-glutamyl hydrolase (6DHF), extracellular (GGH_6DHFe)
   haxglutamyl folate (DHF) + H2O => pentaglutamyl folate (DHF) + L-Glutamate  (extracellular space)
   Genes: GGH

35. Gamma-glutamyl hydrolase (5DHF), extracellular (GGH_5DHFe)
   pentaglutamyl folate (DHF) + 4 H2O => 7,8-Dihydrofolate + 4 L-Glutamate  (extracellular space)
   Genes: GGH

36. Gamma-glutamyl hydrolase (7DHF), lysosomal (GGH_7DHFl)
   heptaglutamyl folate (DHF) + H2O => haxglutamyl folate (DHF) + L-Glutamate  (lysosome)
   Genes: GGH

37. Gamma-glutamyl hydrolase (6DHF), lysosomal (GGH_6DHFl)
   haxglutamyl folate (DHF) + H2O => pentaglutamyl folate (DHF) + L-Glutamate  (lysosome)
   Genes: GGH

38. Gamma-glutamyl hydrolase (5DHF), lysosomal (GGH_5DHFl)
   pentaglutamyl folate (DHF) + 4 H2O => 7,8-Dihydrofolate + 4 L-Glutamate  (lysosome)
   Genes: GGH

39. Gamma-glutamyl hydrolase (7THF), extracellular (GGH_7THFe)
   heptaglutamyl folate (THF) + H2O => hexaglutamyl folate (THF) + L-Glutamate  (extracellular space)
   Genes: GGH

40. Gamma-glutamyl hydrolase (6THF), extracellular (GGH_6THFe)
   hexaglutamyl folate (THF) + H2O => pentaglutamyl folate (THF) + L-Glutamate  (extracellular space)
   Genes: GGH

41. Gamma-glutamyl hydrolase (5THF), extracellular (GGH_5THFe)
   pentaglutamyl folate (THF) + 4 H2O => 4 L-Glutamate + 5,6,7,8-Tetrahydrofolate  (extracellular space)
   Genes: GGH

42. Gamma-glutamyl hydrolase (7THF), lysosomal (GGH_7THFl)
   heptaglutamyl folate (THF) + H2O => hexaglutamyl folate (THF) + L-Glutamate  (lysosome)
   Genes: GGH

43. Gamma-glutamyl hydrolase (6THF), lysosomal (GGH_6THFl)
   hexaglutamyl folate (THF) + H2O => pentaglutamyl folate (THF) + L-Glutamate  (lysosome)
   Genes: GGH

44. Gamma-glutamyl hydrolase (5THF), lysosomal (GGH_5THFl)
   pentaglutamyl folate (THF) + 4 H2O => 4 L-Glutamate + 5,6,7,8-Tetrahydrofolate  (lysosome)
   Genes: GGH

45. methylenetetrahydrofolate dehydrogenase (NAD), mitochondrial (MTHFD2m), EC 1.5.1.15
   5,10-Methylenetetrahydrofolate + NAD+ <=> 5,10-Methenyltetrahydrofolate + NADH  (mitochondrion)
   Genes: MTHFD2

46. methylenetetrahydrofolate dehydrogenase (NADP), mitochondrial (MTHFDm), EC 1.5.1.5
   5,10-Methylenetetrahydrofolate + NADP+ <=> 5,10-Methenyltetrahydrofolate + NADPH  (mitochondrion)
   Genes: (MTHFD1L) or (MTHFD2)

47. 5,10-methylenetetrahydrofolatereductase (NADPH) (MTHFR3), EC 1.5.1.20
   2 H+ + 5,10-Methylenetetrahydrofolate + NADPH => 5-Methyltetrahydrofolate + NADP+  (cytosol)
   Genes: MTHFR

Genes: DHFR, FPGS, MTHFS, MTHFD1, LOC286297, MTHFD1L, GGH, MTHFD2P1, MTHFD2L, MTHFD2, MTHFR